Fatty Acid Degradation in Porphyromonas gingivalis 381
Subsystem of 1403335.5 (emmamglass/PATHGENN), a genome-scale metabolic model of Porphyromonas gingivalis 381. It holds 5 reactions and 5 genes.
The model file names no subsystems; reactions are grouped by the subsystem or pathway that their identifiers have in BiGG, VMH, KEGG or MetaCyc, so a group may be only a fragment of its pathway.
The model names genes by KEGG entries, such as ctc:CTC_01387. These are probably homologs, not this organism's own genes.

1. Butanoyl-CoA:oxygen 2-oxidoreductase (rxn31412_c), EC 1.3.3.6, 1.3.8.1, 1.3.99.-
   FAD + Butyryl-CoA ⇌ Crotonyl-CoA + FADH2  (cytosol)
   Genes: ctc:CTC_01387 or fnu:FN1424 or lbj:LBJ_1648 or pgn:PGN_1172

2. Probable Enoyl-Coa Hydratase/Isomerase (rxn34630_c), EC 4.2.1.-, 4.2.1.17, 4.2.1.55
   H2O + Crotonyl-CoA ⇌ (S)-3-Hydroxybutyryl-CoA  (cytosol)
   Genes: pgn:PGN_1175

3. Lauroyl-CoA:(acceptor) 2,3-oxidoreductase (rxn31441_c), EC 1.3.3.6, 1.3.99.-, 1.3.99.13
   (2E)-Dodecenoyl-CoA + FADH2 → Lauroyl-CoA + FAD  (cytosol)
   Genes: lbj:LBJ_1648

4. Octanoyl-CoA:oxygen 2-oxidoreductase (rxn31439_c), EC 1.3.3.6, 1.3.99.-, 1.3.99.13
   (2E)-Octenoyl-CoA + FADH2 → Octanoyl-CoA + FAD  (cytosol)
   Genes: lbj:LBJ_1648

5. Decanoyl-CoA:(acceptor) 2,3-oxidoreductase (rxn31451_c), EC 1.3.3.6, 1.3.99.-, 1.3.99.13
   (2E)-Decenoyl-CoA + FADH2 → Decanoyl-CoA + FAD  (cytosol)
   Genes: lbj:LBJ_1648

Genes: ctc:CTC_01387, fnu:FN1424, lbj:LBJ_1648, pgn:PGN_1172, pgn:PGN_1175